One subsystem of AGORA2 Streptococcus mitis SK564, a genome-scale metabolic model of Streptococcus mitis SK564, version 2.01: 10 reactions and 21 genes.

1. tRNA uracil 4-sulfurtransferase
   Adenylyl-[ThiS protein] + S-sulfanylcysteine-[IscS protein] + NADPH <-> AMP + HS-[IscS protein] + NADP+ + Thiocarboxy-[ThiS protein]  (cytosol)
   Genes: 585203.3.462_20.peg

2. thiazole phosphate synthesis
   ATP + L-cysteine + 1-deoxy-D-xylulose 5-phosphate + L-tyrosine -> 4-Hydroxy-benzyl alcohol + 4-Methyl-5-(2-phosphoethyl)-thiazole + L-alanine + AMP + CO2 + H2O + H+ + Diphosphate  (cytosol)
   Genes: unknown genes and (WP_000887739.1 or WP_000639651.1 or KK076_RS05060 or SMSK564_RS06620) and unknown genes

3. thiamine-phosphate diphosphorylase, EC 2.5.1.3
   2-Methyl-4-amino-5-hydroxymethylpyrimidine diphosphate + 4-Methyl-5-(2-phosphoethyl)-thiazole + H+ -> Diphosphate + Thiamin monophosphate  (cytosol)
   Genes: SMSK564_RS03795 or SMSK564_RS03830

4. thiamine-phosphate kinase, EC 2.7.4.16
   ATP + Thiamin monophosphate -> ADP + Thiamine diphosphate  (cytosol)
   Genes: SMSK564_RS11715 or WP_000562443.1

5. Thiamine-phosphate diphosphorylase
   2-Methyl-4-amino-5-hydroxymethylpyrimidine diphosphate + 4-Methyl-5-[2-(phosphonooxy)ethyl]-1,3-thiazole-2-carboxylate + 2 H+ <-> CO2 + Diphosphate + Thiamin monophosphate  (cytosol)
   Genes: 585203.3.129_5.peg or 585203.3.136_5.peg

6. Thiamin Pyrophosphokinase (Ec 2.7.6.2)
   ATP + Thiamin -> AMP + H+ + Thiamine diphosphate  (cytosol)
   Genes: SMSK564_RS07945

7. thiaminase, EC 3.5.99.2
   H2O + Thiamin -> 4-Amino-5-hydroxymethyl-2-methylpyrimidine + 4-Methyl-5-(2-hydroxyethyl)-thiazole + H+  (cytosol)
   Genes: SMSK564_RS03815 or (WP_000864612.1 or SMSK564_RS06905)

8. hydroxymethylpyrimidine kinase (ATP), EC 2.7.1.49
   4-Amino-5-hydroxymethyl-2-methylpyrimidine + ATP -> 4-Amino-2-methyl-5-phosphomethylpyrimidine + ADP + H+  (cytosol)
   Genes: SMSK564_RS03835

9. phosphomethylpyrimidine kinase, EC 2.7.4.7
   4-Amino-2-methyl-5-phosphomethylpyrimidine + ATP -> 2-Methyl-4-amino-5-hydroxymethylpyrimidine diphosphate + ADP  (cytosol)
   Genes: 585203.3.138_18.peg

10. hydroxyethylthiazole kinase, EC 2.7.1.50
   4-Methyl-5-(2-hydroxyethyl)-thiazole + ATP -> 4-Methyl-5-(2-phosphoethyl)-thiazole + ADP + H+  (cytosol)
   Genes: SMSK564_RS03825 or WP_000202462.1 or WP_000891845.1 or SMSK564_RS03790

Genes: SMSK564_RS03825, WP_000202462.1, WP_000891845.1, SMSK564_RS03790, SMSK564_RS03835, 585203.3.138_18.peg, 585203.3.462_20.peg, WP_000887739.1, WP_000639651.1, KK076_RS05060, SMSK564_RS06620, SMSK564_RS07945, SMSK564_RS03815, WP_000864612.1, SMSK564_RS06905, SMSK564_RS11715, WP_000562443.1, SMSK564_RS03795, SMSK564_RS03830, 585203.3.129_5.peg, 585203.3.136_5.peg

Subsystem: Thiamine metabolism